Citrate cycle (TCA cycle) in an organism or community that the file does not name
Subsystem of bin28.mdl (vicru93/Community-scale-metabolic-modelling-in-AD), a genome-scale metabolic model of an organism or community that the file does not name. It holds 9 reactions and 23 genes.
The model file names no subsystems; reactions are grouped by the subsystem or pathway that their identifiers have in BiGG, VMH, KEGG or MetaCyc, so a group may be only a fragment of its pathway.

- NAD + L-Malate ⇌ NADH + Oxaloacetate + H+ in the cytosol. (S)-malate:NAD+ oxidoreductase (EC 1.1.1.299, 1.1.1.37), encoded by bin28.fa_assembly.RAST.CDS.302 and bin28.fa_assembly.RAST.CDS.302_mRNA.
- H2O + Acetyl-CoA + Oxaloacetate → CoA + H+ + Citrate in the cytosol. acetyl-CoA:oxaloacetate C-acetyltransferase (thioester-hydrolysing) (EC 2.3.3.3, 2.3.3.1, 4.1.3.7, 2.3.3.16), encoded by bin28.fa_assembly.RAST.CDS.2795_mRNA and bin28.fa_assembly.RAST.CDS.2795.
- Citrate ⇌ H2O + cis-Aconitate in the cytosol. citrate hydro-lyase (cis-aconitate-forming) (EC 4.2.1.4, 4.2.1.3), encoded by bin28.fa_assembly.RAST.CDS.2578_mRNA and bin28.fa_assembly.RAST.CDS.2578.
- Isocitrate ⇌ H2O + cis-Aconitate in the cytosol. isocitrate hydro-lyase (cis-aconitate-forming) (EC 4.2.1.3), encoded by bin28.fa_assembly.RAST.CDS.2578_mRNA and bin28.fa_assembly.RAST.CDS.2578.
- ATP + CoA + Succinate ⇌ ADP + Phosphate + Succinyl-CoA in the cytosol. Succinate:CoA ligase (ADP-forming) (EC 6.2.1.5), encoded by bin28.fa_assembly.RAST.CDS.747_mRNA and bin28.fa_assembly.RAST.CDS.748_mRNA and bin28.fa_assembly.RAST.CDS.747 and bin28.fa_assembly.RAST.CDS.748.
- L-Malate ⇌ H2O + Fumarate in the cytosol. (S)-malate hydro-lyase (fumarate-forming) (EC 4.2.1.2), encoded by (bin28.fa_assembly.RAST.CDS.1430_mRNA and bin28.fa_assembly.RAST.CDS.1430) or bin28.fa_assembly.RAST.CDS.1852.
- NADP + Isocitrate ⇌ NADPH + H+ + Oxalosuccinate in the cytosol. Isocitrate:NADP+ oxidoreductase (decarboxylating) (EC 1.1.1.42), encoded by bin28.fa_assembly.RAST.CDS.2784 and bin28.fa_assembly.RAST.CDS.3277 and bin28.fa_assembly.RAST.CDS.2784_mRNA and bin28.fa_assembly.RAST.CDS.3277_mRNA.
- H+ + Oxalosuccinate → CO2 + 2-Oxoglutarate in the cytosol. oxalosuccinate carboxy-lyase (2-oxoglutarate-forming) (EC 4.1.1.-, 1.1.1.42), encoded by bin28.fa_assembly.RAST.CDS.2784 and bin28.fa_assembly.RAST.CDS.3277 and bin28.fa_assembly.RAST.CDS.2784_mRNA and bin28.fa_assembly.RAST.CDS.3277_mRNA.
- CoA + 2-Oxoglutarate + 2 Oxidizedferredoxin → CO2 + H+ + Succinyl-CoA + 2 Reducedferredoxin in the cytosol. 2-oxoglutarate:ferredoxin oxidoreductase (decarboxylating) (EC 1.2.7.3), encoded by bin28.fa_assembly.RAST.CDS.3657 and bin28.fa_assembly.RAST.CDS.308 and bin28.fa_assembly.RAST.CDS.3656 and bin28.fa_assembly.RAST.CDS.309 and bin28.fa_assembly.RAST.CDS.3144 and bin28.fa_assembly.RAST.CDS.3145.